One subsystem of S30_minglc_871_04-11-2021 (andreas-wagner-uzh/community-assembly-2022), a genome-scale metabolic model of an organism or community that the file does not name: 4 reactions.
The model file names no subsystems; reactions are grouped by the subsystem or pathway that their identifiers have in BiGG, VMH, KEGG or MetaCyc, so a group may be only a fragment of its pathway.

reaction | equation | compartment | EC | gene rule | PMID
2-Aminomuconate semialdehyde:NAD+ 6-oxidoreductase | H2O + NAD + 2-Aminomuconate semialdehyde => NADH + H+ + o-Aminomuconate | cytosol | - | - | -
2-Oxoadipate:lipoamde 2-oxidoreductase(decarboxylating and | NAD + CoA + 2-Oxoadipate => NADH + CO2 + H+ + Glutaryl-CoA | cytosol | - | - | -
L-Tryptophan,tetrahydrobiopterin:oxygen oxidoreductase | O2 + L-Tryptophan + Tetrahydrobiopterin => H2O + Dihydrobiopterin + 5-Hydroxy-L-tryptophan | cytosol | - | - | -
3-Hydroxy-L-kynurenine hydrolase | H2O + 3-Hydroxy-L-kynurenine => L-Alanine + 3-Hydroxyanthranilate | cytosol | - | - | -

Subsystem: Tryptophan metabolism